The Consensus Genome-Scale Metabolic Model of Yeast (hongzhonglu/digital_cell_course): Terpenoid backbone biosynthesis
Organism: Saccharomyces cerevisiae S288C
29 reactions and 11 genes.

1. cis-prenyltransferase step 01, EC 2.5.1.87
   farnesyl diphosphate + isopentenyl diphosphate -> diphosphate + geranylgeranyl diphosphate  (lipid particle)
   Genes: RER2 [YBR002C] or SRT1 [YMR101C]
   Evidence: PMID 12702274

2. cis-prenyltransferase step 02, EC 2.5.1.87
   geranylgeranyl diphosphate + isopentenyl diphosphate -> diphosphate + pentaprenyl diphosphate  (lipid particle)
   Genes: RER2 [YBR002C] or SRT1 [YMR101C]
   Evidence: PMID 12702274

3. cis-prenyltransferase step 03, EC 2.5.1.87
   isopentenyl diphosphate + pentaprenyl diphosphate -> diphosphate + hexaprenyl diphosphate  (lipid particle)
   Genes: RER2 [YBR002C] or SRT1 [YMR101C]
   Evidence: PMID 12702274

4. cis-prenyltransferase step 04, EC 2.5.1.87
   hexaprenyl diphosphate + isopentenyl diphosphate -> diphosphate + heptaprenyl diphosphate  (lipid particle)
   Genes: RER2 [YBR002C] or SRT1 [YMR101C]
   Evidence: PMID 12702274

5. cis-prenyltransferase step 05, EC 2.5.1.87
   heptaprenyl diphosphate + isopentenyl diphosphate -> diphosphate + octaprenyl diphosphate  (lipid particle)
   Genes: RER2 [YBR002C] or SRT1 [YMR101C]
   Evidence: PMID 12702274

6. cis-prenyltransferase step 06, EC 2.5.1.87
   isopentenyl diphosphate + octaprenyl diphosphate -> diphosphate + nonaprenyl diphosphate  (lipid particle)
   Genes: RER2 [YBR002C] or SRT1 [YMR101C]
   Evidence: PMID 12702274

7. cis-prenyltransferase step 07, EC 2.5.1.87
   isopentenyl diphosphate + nonaprenyl diphosphate -> decaprenyl diphosphate + diphosphate  (lipid particle)
   Genes: RER2 [YBR002C] or SRT1 [YMR101C]
   Evidence: PMID 12702274

8. cis-prenyltransferase step 08, EC 2.5.1.87
   decaprenyl diphosphate + isopentenyl diphosphate -> diphosphate + undecaprenyl diphosphate  (lipid particle)
   Genes: RER2 [YBR002C] or SRT1 [YMR101C]
   Evidence: PMID 12702274

9. cis-prenyltransferase step 09, EC 2.5.1.87
   isopentenyl diphosphate + undecaprenyl diphosphate -> diphosphate + dodecaprenyl diphosphate  (lipid particle)
   Genes: RER2 [YBR002C] or SRT1 [YMR101C]
   Evidence: PMID 12702274

10. cis-prenyltransferase step 10, EC 2.5.1.87
   dodecaprenyl diphosphate + isopentenyl diphosphate -> diphosphate + tridecaprenyl diphosphate  (lipid particle)
   Genes: RER2 [YBR002C] or SRT1 [YMR101C]
   Evidence: PMID 12702274

11. cis-prenyltransferase step 11, EC 2.5.1.87
   isopentenyl diphosphate + tridecaprenyl diphosphate -> diphosphate + tetradecaprenyl diphosphate  (lipid particle)
   Genes: RER2 [YBR002C] or SRT1 [YMR101C]
   Evidence: PMID 12702274

12. cis-prenyltransferase step 12, EC 2.5.1.87
   isopentenyl diphosphate + tetradecaprenyl diphosphate -> diphosphate + pentadecaprenyl diphosphate  (lipid particle)
   Genes: RER2 [YBR002C] or SRT1 [YMR101C]
   Evidence: PMID 12702274

13. cis-prenyltransferase step 13, EC 2.5.1.87
   isopentenyl diphosphate + pentadecaprenyl diphosphate -> diphosphate + hexadecaprenyl diphosphate  (lipid particle)
   Genes: RER2 [YBR002C] or SRT1 [YMR101C]
   Evidence: PMID 12702274

14. cis-prenyltransferase step 14, EC 2.5.1.87
   hexadecaprenyl diphosphate + isopentenyl diphosphate <-> diphosphate + heptadecaprenyl diphosphate  (lipid particle)
   Genes: RER2 [YBR002C] or SRT1 [YMR101C]
   Evidence: PMID 12702274

15. cis-prenyltransferase step 15, EC 2.5.1.87
   heptadecaprenyl diphosphate + isopentenyl diphosphate <-> diphosphate + octadecaprenyl diphosphate  (lipid particle)
   Genes: RER2 [YBR002C] or SRT1 [YMR101C]
   Evidence: PMID 12702274

16. cis-prenyltransferase step 16, EC 2.5.1.87
   isopentenyl diphosphate + octadecaprenyl diphosphate -> diphosphate + nonadecaprenyl diphosphate  (lipid particle)
   Genes: RER2 [YBR002C] or SRT1 [YMR101C]
   Evidence: PMID 12702274

17. cis-prenyltransferase step 17, EC 2.5.1.87
   isopentenyl diphosphate + nonadecaprenyl diphosphate -> diphosphate + icosaprenyl diphosphate  (lipid particle)
   Genes: RER2 [YBR002C] or SRT1 [YMR101C]
   Evidence: PMID 12702274

18. cis-prenyltransferase step 18, EC 2.5.1.87
   icosaprenyl diphosphate + isopentenyl diphosphate -> diphosphate + henicosaprenyl diphosphate  (lipid particle)
   Genes: RER2 [YBR002C] or SRT1 [YMR101C]
   Evidence: PMID 12702274

19. cis-prenyltransferase step 19, EC 2.5.1.87
   henicosaprenyl diphosphate + isopentenyl diphosphate -> diphosphate + docosaprenyl diphosphate  (lipid particle)
   Genes: RER2 [YBR002C] or SRT1 [YMR101C]
   Evidence: PMID 12702274

20. hydroxymethylglutaryl CoA synthase, EC 2.3.3.10
   acetoacetyl-CoA + acetyl-CoA + H2O -> 3-hydroxy-3-methylglutaryl-CoA + CoA + H+  (cytoplasm)
   Genes: ERG13 [YML126C]
   Note: alternative MetaNetX ID MNXR100660 (PR #220)

21. hydroxymethylglutaryl CoA reductase, EC 1.1.1.34
   3-hydroxy-3-methylglutaryl-CoA + 2 H+ + 2 NADPH -> (R)-mevalonate + CoA + 2 NADP(+)  (cytoplasm)
   Genes: HMG2 [YLR450W] or HMG1 [YML075C]
   Note: alternative MetaNetX ID MNXR100659 (PR #220)

22. mevalonate kinase (atp), EC 2.7.1.36
   (R)-mevalonate + ATP -> (R)-5-phosphomevalonic acid + ADP + H+  (cytoplasm)
   Genes: ERG12 [YMR208W]

23. phosphomevalonate kinase, EC 2.7.4.2
   (R)-5-phosphomevalonic acid + ATP -> (R)-5-diphosphomevalonic acid + ADP  (cytoplasm)
   Genes: ERG8 [YMR220W]

24. mevalonate pyrophoshate decarboxylase, EC 4.1.1.33
   (R)-5-diphosphomevalonic acid + ATP -> ADP + CO2 + isopentenyl diphosphate + phosphate  (cytoplasm)
   Genes: MVD1 [YNR043W]

25. dimethylallyltranstransferase, EC 2.5.1.1, 2.5.1.10
   isopentenyl diphosphate + prenyl diphosphate(3-) -> diphosphate + geranyl diphosphate  (cytoplasm)
   Genes: ERG20 [YJL167W]

26. geranyltranstransferase, EC 2.5.1.1, 2.5.1.10
   geranyl diphosphate + isopentenyl diphosphate -> farnesyl diphosphate + diphosphate  (cytoplasm)
   Genes: ERG20 [YJL167W]

27. farnesyltranstransferase, EC 2.5.1.-, 2.5.1.1, 2.5.1.10, 2.5.1.29
   farnesyl diphosphate + isopentenyl diphosphate -> geranylgeranyl diphosphate + diphosphate  (cytoplasm)
   Genes: BTS1 [YPL069C]
   Evidence: PMID 7665600

28. isopentenyl-diphosphate D-isomerase, EC 5.3.3.2
   isopentenyl diphosphate <-> prenyl diphosphate(3-)  (cytoplasm)
   Genes: IDI1 [YPL117C]

29. hydroxymethylglutaryl CoA synthase, EC 2.3.3.10
   acetoacetyl-CoA + acetyl-CoA + H2O -> 3-hydroxy-3-methylglutaryl-CoA + CoA + H+  (mitochondrion)
   Genes: ERG13 [YML126C]